Transport, Inner Membrane in an organism or community that the file does not name (part 2 of 2)
Subsystem of mutant_thrA (IdunBurgos/SteadierCom-Case-Studies), a genome-scale metabolic model of an organism or community that the file does not name. It holds 366 reactions and 299 genes.
The model file names no subsystems; reactions are grouped by the subsystem or pathway that their identifiers have in BiGG, VMH, KEGG or MetaCyc, so a group may be only a fragment of its pathway.

- ATP [cytosol] + Sn-Glycero-3-phosphocholine [periplasm] + H2O [cytosol] → ADP [cytosol] + Sn-Glycero-3-phosphocholine [cytosol] + H+ [cytosol] + Phosphate [cytosol]. Sn-glycerol-3-phosphocholine transport via ABC system (periplasm), encoded by ugpC and ugpE and ugpB and ugpA.
- ATP [cytosol] + H2O [cytosol] + 1,2-dioctadec-11-enoyl-sn-glycerol 3-phosphate [cytosol] → ADP [cytosol] + H+ [cytosol] + 1,2-dioctadec-11-enoyl-sn-glycerol 3-phosphate [periplasm] + Phosphate [cytosol]. Phosphatidate transport via ABC system (n-C18:1, periplasm), encoded by msbA.
- 1,2-Diacyl-sn-glycerol (ditetradec-7-enoyl, n-C14:1) [periplasm] → 1,2-Diacyl-sn-glycerol (ditetradec-7-enoyl, n-C14:1) [cytosol]. 1,2 diacylglycerol transport via flipping (periplasm to cytoplasm, n-C14:1), no gene assigned.
- ATP [cytosol] + H2O [cytosol] + L-Prolinylglycine [periplasm] → ADP [cytosol] + H+ [cytosol] + Phosphate [cytosol] + L-Prolinylglycine [cytosol]. L-Prolinylglycine (Pro-Gly) transport via ABC system (periplasm), encoded by dppA and dppC and dppF and dppD and dppB.
- 2-Acyl-sn-glycero-3-phosphoglycerol (n-C14:0) [periplasm] → 2-Acyl-sn-glycero-3-phosphoglycerol (n-C14:0) [cytosol]. 2-Acyl-sn-glycero-3-phosphoglycerol (n-C14:0) transporter via facilitated diffusion (periplasm), encoded by lplT.
- 2-Acyl-sn-glycero-3-phosphoglycerol (n-C16:0) [periplasm] → 2-Acyl-sn-glycero-3-phosphoglycerol (n-C16:0) [cytosol]. 2-Acyl-sn-glycero-3-phosphoglycerol (n-C16:0) transporter via facilitated diffusion (periplasm), encoded by lplT.
- H+ [periplasm] + D-Lactate [periplasm] ⇌ H+ [cytosol] + D-Lactate [cytosol]. D-lactate transport via proton symport (periplasm), encoded by lldP or glcA.
- ATP [cytosol] + H2O [cytosol] + Phosphatidylglycerol (dihexadecanoyl, n-C16:0) [cytosol] → ADP [cytosol] + H+ [cytosol] + Phosphatidylglycerol (dihexadecanoyl, n-C16:0) [periplasm] + Phosphate [cytosol]. Phosphatidylglycerol transport via ABC system (n-C16:0, periplasm), encoded by msbA.
- D-Fructose [periplasm] + Phosphoenolpyruvate [cytosol] → D-Fructose 6-phosphate [cytosol] + Pyruvate [cytosol]. Fructose transport via PEP:Pyr PTS (f6p generating) (periplasm), encoded by manY and manX and ptsI and manZ and ptsH.
- ATP [cytosol] + H2O [cytosol] + Phosphatidylglycerophosphate (ditetradecanoyl, n-C14:0) [cytosol] → ADP [cytosol] + H+ [cytosol] + Phosphatidylglycerophosphate (ditetradecanoyl, n-C14:0) [periplasm] + Phosphate [cytosol]. Phosphatidylglycerophosphate transport via ABC system (n-C14:0, periplasm), encoded by msbA.
- D-Glucose 6-phosphate [periplasm] + 2 Phosphate [cytosol] → D-Glucose 6-phosphate [cytosol] + 2 Phosphate [periplasm]. Glucose-6-phosphate transport via phosphate antiport (periplasm), encoded by uhpT.
- (S)-Propane-1,2-diol [periplasm] ⇌ (S)-Propane-1,2-diol [cytosol]. (S)-Propane-1,2-diol facilitated transport (periplasm), no gene assigned.
- Hydrogen [periplasm] ⇌ Hydrogen [cytosol]. Hydrogen transport diffusion (periplasm), spontaneous (no gene).
- D-Glucosamine [periplasm] + Phosphoenolpyruvate [cytosol] → D-Glucosamine 6-phosphate [cytosol] + Pyruvate [cytosol]. D-glucosamine transport via PEP:Pyr PTS (periplasm), encoded by ptsH and ptsI and manZ and manX and manY.
- (R)-Propane-1,2-diol [periplasm] ⇌ (R)-Propane-1,2-diol [cytosol]. (R)-Propane-1,2-diol facilitated transport (periplasm), no gene assigned.
- ATP [cytosol] + H2O [cytosol] + KDO(2)-lipid IV(A) [cytosol] → ADP [cytosol] + H+ [cytosol] + KDO(2)-lipid IV(A) [periplasm] + Phosphate [cytosol]. KDO(2)-lipid IV A transport via ABC system (periplasm), encoded by msbA.
- D-Fructose 6-phosphate [periplasm] + 2 Phosphate [cytosol] → D-Fructose 6-phosphate [cytosol] + 2 Phosphate [periplasm]. Fructose-6-phosphate transport via phosphate antiport (periplasm), encoded by uhpT.
- Propanal [cytosol] ⇌ Propanal [periplasm]. Propanal transport via channel (periplasm), no gene assigned.
- D-Glucosamine 6-phosphate [periplasm] + 2 Phosphate [cytosol] → D-Glucosamine 6-phosphate [cytosol] + 2 Phosphate [periplasm]. D-Glucosamine 6-phosphate transport via phosphate antiport (periplasm), encoded by uhpT.
- ATP [cytosol] + H2O [cytosol] + Phosphatidylethanolamine (ditetradec-7-enoyl, n-C14:1) [cytosol] → ADP [cytosol] + H+ [cytosol] + Phosphatidylethanolamine (ditetradec-7-enoyl, n-C14:1) [periplasm] + Phosphate [cytosol]. Phosphatidylethanolamine transport via ABC system (n-C14:1, periplasm), encoded by msbA.
- ATP [cytosol] + H2O [cytosol] + Phosphatidylethanolamine (dihexadecanoyl, n-C16:0) [cytosol] → ADP [cytosol] + H+ [cytosol] + Phosphatidylethanolamine (dihexadecanoyl, n-C16:0) [periplasm] + Phosphate [cytosol]. Phosphatidylethanolamine transport via ABC system (n-C16:0, periplasm), encoded by msbA.
- ATP [cytosol] + H2O [cytosol] + Phosphatidylethanolamine (dihexadec-9enoyl, n-C16:1) [cytosol] → ADP [cytosol] + H+ [cytosol] + Phosphatidylethanolamine (dihexadec-9enoyl, n-C16:1) [periplasm] + Phosphate [cytosol]. Phosphatidylethanolamine transport via ABC system (n-C16:1, periplasm), encoded by msbA.
- ATP [cytosol] + H2O [cytosol] + Phosphatidylglycerol (ditetradecanoyl, n-C14:0) [cytosol] → ADP [cytosol] + H+ [cytosol] + Phosphatidylglycerol (ditetradecanoyl, n-C14:0) [periplasm] + Phosphate [cytosol]. Phosphatidylglycerol transport via ABC system (n-C14:0, periplasm), encoded by msbA.
- ATP [cytosol] + H2O [cytosol] + Phosphatidylglycerol (ditetradec-7-enoyl, n-C14:1) [cytosol] → ADP [cytosol] + H+ [cytosol] + Phosphatidylglycerol (ditetradec-7-enoyl, n-C14:1) [periplasm] + Phosphate [cytosol]. Phosphatidylglycerol transport via ABC system (n-C14:1, periplasm), encoded by msbA.
- 1,2-Diacyl-sn-glycerol (ditetradecanoyl, n-C14:0) [periplasm] → 1,2-Diacyl-sn-glycerol (ditetradecanoyl, n-C14:0) [cytosol]. 1,2 diacylglycerol transport via flipping (periplasm to cytoplasm, n-C14:0), no gene assigned.
- ATP [cytosol] + H2O [cytosol] + Phosphatidylglycerol (dioctadecanoyl, n-C18:0) [cytosol] → ADP [cytosol] + H+ [cytosol] + Phosphatidylglycerol (dioctadecanoyl, n-C18:0) [periplasm] + Phosphate [cytosol]. Phosphatidylglycerol transport via ABC system (n-C18:0, periplasm), encoded by msbA.
- 1,2-Diacyl-sn-glycerol (dihexadecanoyl, n-C16:0) [periplasm] → 1,2-Diacyl-sn-glycerol (dihexadecanoyl, n-C16:0) [cytosol]. 1,2 diacylglycerol transport via flipping (periplasm to cytoplasm, n-C16:0), no gene assigned.
- ATP [cytosol] + H2O [cytosol] + Phosphatidylglycerol (dioctadec-11-enoyl, n-C18:1) [cytosol] → ADP [cytosol] + H+ [cytosol] + Phosphatidylglycerol (dioctadec-11-enoyl, n-C18:1) [periplasm] + Phosphate [cytosol]. Phosphatidylglycerol transport via ABC system (n-C18:1, periplasm), encoded by msbA.
- ATP [cytosol] + H2O [cytosol] + Phosphatidylglycerophosphate (ditetradec-7-enoyl, n-C14:1) [cytosol] → ADP [cytosol] + H+ [cytosol] + Phosphatidylglycerophosphate (ditetradec-7-enoyl, n-C14:1) [periplasm] + Phosphate [cytosol]. Phosphatidylglycerophosphate transport via ABC system (n-C14:1, periplasm), encoded by msbA.
- ATP [cytosol] + H2O [cytosol] + Phosphatidylglycerophosphate (dihexadecanoyl, n-C16:0) [cytosol] → ADP [cytosol] + H+ [cytosol] + Phosphatidylglycerophosphate (dihexadecanoyl, n-C16:0) [periplasm] + Phosphate [cytosol]. Phosphatidylglycerophosphate transport via ABC system (n-C16:0, periplasm), encoded by msbA.
- 1,2-Diacyl-sn-glycerol (dioctadecanoyl, n-C18:0) [periplasm] → 1,2-Diacyl-sn-glycerol (dioctadecanoyl, n-C18:0) [cytosol]. 1,2 diacylglycerol transport via flipping (periplasm to cytoplasm, n-C18:0), no gene assigned.
- ATP [cytosol] + H2O [cytosol] + Phosphatidylglycerophosphate (dioctadecanoyl, n-C18:0) [cytosol] → ADP [cytosol] + H+ [cytosol] + Phosphatidylglycerophosphate (dioctadecanoyl, n-C18:0) [periplasm] + Phosphate [cytosol]. Phosphatidylglycerophosphate transport via ABC system (n-C18:0, periplasm), encoded by msbA.
- ATP [cytosol] + H2O [cytosol] + 1,2-ditetradecanoyl-sn-glycerol 3-phosphate [cytosol] → ADP [cytosol] + H+ [cytosol] + 1,2-ditetradecanoyl-sn-glycerol 3-phosphate [periplasm] + Phosphate [cytosol]. Phosphatidate transport via ABC system (n-C14:0, periplasm), encoded by msbA.
- 1,2-Diacyl-sn-glycerol (didodecanoyl, n-C12:0) [periplasm] → 1,2-Diacyl-sn-glycerol (didodecanoyl, n-C12:0) [cytosol]. 1,2 diacylglycerol transport via flipping (periplasm to cytoplasm, n-C12:0), no gene assigned.
- ATP [cytosol] + H2O [cytosol] + Phosphatidylglycerol (didodecanoyl, n-C12:0) [cytosol] → ADP [cytosol] + H+ [cytosol] + Phosphatidylglycerol (didodecanoyl, n-C12:0) [periplasm] + Phosphate [cytosol]. Phosphatidylglycerol transport via ABC system (n-C12:0, periplasm), encoded by msbA.
- ATP [cytosol] + H2O [cytosol] + Phosphatidylethanolamine (ditetradecanoyl, n-C14:0) [cytosol] → ADP [cytosol] + H+ [cytosol] + Phosphatidylethanolamine (ditetradecanoyl, n-C14:0) [periplasm] + Phosphate [cytosol]. Phosphatidylethanolamine transport via ABC system (n-C14:0, periplasm), encoded by msbA.
- 2-Acyl-sn-glycero-3-phosphoethanolamine (n-C14:0) [periplasm] → 2-Acyl-sn-glycero-3-phosphoethanolamine (n-C14:0) [cytosol]. 2-Acyl-sn-glycero-3-phosphoethanolamine (n-C14:0) transporter via facilitated diffusion (periplasm), encoded by lplT.
- 2-Acyl-sn-glycero-3-phosphoethanolamine (n-C16:0) [periplasm] → 2-Acyl-sn-glycero-3-phosphoethanolamine (n-C16:0) [cytosol]. 2-Acyl-sn-glycero-3-phosphoethanolamine (n-C16:0) transporter via facilitated diffusion (periplasm), encoded by lplT.
- 2-Acyl-sn-glycero-3-phosphoethanolamine (n-C18:0) [periplasm] → 2-Acyl-sn-glycero-3-phosphoethanolamine (n-C18:0) [cytosol]. 2-Acyl-sn-glycero-3-phosphoethanolamine (n-C18:0) transporter via facilitated diffusion (periplasm), encoded by lplT.
- 2-Acyl-sn-glycero-3-phosphoethanolamine (n-C14:1) [periplasm] → 2-Acyl-sn-glycero-3-phosphoethanolamine (n-C14:1) [cytosol]. 2-Acyl-sn-glycero-3-phosphoethanolamine (n-C14:1) transporter via facilitated diffusion (periplasm), encoded by lplT.
- 2-Acyl-sn-glycero-3-phosphoethanolamine (n-C16:1) [periplasm] → 2-Acyl-sn-glycero-3-phosphoethanolamine (n-C16:1) [cytosol]. 2-Acyl-sn-glycero-3-phosphoethanolamine (n-C16:1) transporter via facilitated diffusion (periplasm), encoded by lplT.
- 2-hexadec-9-enoyl-sn-glycerol 3-phosphate [periplasm] → 2-hexadec-9-enoyl-sn-glycerol 3-phosphate [cytosol]. 2-Acyl-sn-glycero-3-phosphatidate (n-C16:1) transporter via facilitated diffusion (periplasm), encoded by lplT.
- 2-octadec-11-enoyl-sn-glycerol 3-phosphate [periplasm] → 2-octadec-11-enoyl-sn-glycerol 3-phosphate [cytosol]. 2-Acyl-sn-glycero-3-phosphatidate (n-C18:1) transporter via facilitated diffusion (periplasm), encoded by lplT.
- 2-Acyl-sn-glycero-3-phosphoglycerol (n-C12:0) [periplasm] → 2-Acyl-sn-glycero-3-phosphoglycerol (n-C12:0) [cytosol]. 2-Acyl-sn-glycero-3-phosphoglycerol (n-C12:0) transporter via facilitated diffusion (periplasm), encoded by lplT.
- ATP [cytosol] + H2O [cytosol] + 1,2-ditetradec-7-enoyl-sn-glycerol 3-phosphate [cytosol] → ADP [cytosol] + H+ [cytosol] + 1,2-ditetradec-7-enoyl-sn-glycerol 3-phosphate [periplasm] + Phosphate [cytosol]. Phosphatidate transport via ABC system (n-C14:1, periplasm), encoded by msbA.
- ATP [cytosol] + H2O [cytosol] + 1,2-dihexadec-9-enoyl-sn-glycerol 3-phosphate [cytosol] → ADP [cytosol] + H+ [cytosol] + 1,2-dihexadec-9-enoyl-sn-glycerol 3-phosphate [periplasm] + Phosphate [cytosol]. Phosphatidate transport via ABC system (n-C16:1, periplasm), encoded by msbA.
- ATP [cytosol] + H2O [cytosol] + 1,2-dioctadecanoyl-sn-glycerol 3-phosphate [cytosol] → ADP [cytosol] + H+ [cytosol] + 1,2-dioctadecanoyl-sn-glycerol 3-phosphate [periplasm] + Phosphate [cytosol]. Phosphatidate transport via ABC system (n-C18:0, periplasm), encoded by msbA.
- ATP [cytosol] + H2O [cytosol] + Phosphatidylethanolamine (didodecanoyl, n-C12:0) [cytosol] → ADP [cytosol] + H+ [cytosol] + Phosphatidylethanolamine (didodecanoyl, n-C12:0) [periplasm] + Phosphate [cytosol]. Phosphatidylethanolamine transport via ABC system (n-C12:0, periplasm), encoded by msbA.
- ATP [cytosol] + H2O [cytosol] + Phosphatidylethanolamine (dioctadecanoyl, n-C18:0) [cytosol] → ADP [cytosol] + H+ [cytosol] + Phosphatidylethanolamine (dioctadecanoyl, n-C18:0) [periplasm] + Phosphate [cytosol]. Phosphatidylethanolamine transport via ABC system (n-C18:0, periplasm), encoded by msbA.
- Protein disulfide isomerase II (oxidized) [periplasm] + Fused thiol:disulfide interchange protein (reduced) [cytosol] → Protein disulfide isomerase II (reduced) [periplasm] + Fused thiol:disulfide interchange protein (oxidized) [cytosol]. Thiol:disulfide reductase (DsbC), encoded by dsbC and dsbD.
- ATP [cytosol] + Cys Gly [periplasm] + H2O [cytosol] → ADP [cytosol] + Cys Gly [cytosol] + H+ [cytosol] + Phosphate [cytosol]. L-Cysteinylglycine (Cys-Gly) transport via ABC system (periplasm), encoded by dppA and dppC and dppB and dppF and dppD.
- 2-Acyl-sn-glycero-3-phosphoethanolamine (n-C18:1) [periplasm] → 2-Acyl-sn-glycero-3-phosphoethanolamine (n-C18:1) [cytosol]. 2-Acyl-sn-glycero-3-phosphoethanolamine (n-C18:1) transporter via facilitated diffusion (periplasm), encoded by lplT.
- 2-tetradecanoyl-sn-glycerol 3-phosphate [periplasm] → 2-tetradecanoyl-sn-glycerol 3-phosphate [cytosol]. 2-Acyl-sn-glycero-3-phosphatidate (n-C14:0) transporter via facilitated diffusion (periplasm), encoded by lplT.
- 2-hexadecanoyl-sn-glycerol 3-phosphate [periplasm] → 2-hexadecanoyl-sn-glycerol 3-phosphate [cytosol]. 2-Acyl-sn-glycero-3-phosphatidate (n-C16:0) transporter via facilitated diffusion (periplasm), encoded by lplT.
- 2-octadecanoyl-sn-glycerol 3-phosphate [periplasm] → 2-octadecanoyl-sn-glycerol 3-phosphate [cytosol]. 2-Acyl-sn-glycero-3-phosphatidate (n-C18:0) transporter via facilitated diffusion (periplasm), encoded by lplT.
- 2-tetradec-7-enoyl-sn-glycerol 3-phosphate [periplasm] → 2-tetradec-7-enoyl-sn-glycerol 3-phosphate [cytosol]. 2-Acyl-sn-glycero-3-phosphatidate (n-C14:1) transporter via facilitated diffusion (periplasm), encoded by lplT.
- ATP [cytosol] + H2O [cytosol] + Phosphatidylethanolamine (dioctadec-11-enoyl, n-C18:1) [cytosol] → ADP [cytosol] + H+ [cytosol] + Phosphatidylethanolamine (dioctadec-11-enoyl, n-C18:1) [periplasm] + Phosphate [cytosol]. Phosphatidylethanolamine transport via ABC system (n-C18:1, periplasm), encoded by msbA.
- 1,2-Diacyl-sn-glycerol (dihexadec-9-enoyl, n-C16:1) [periplasm] → 1,2-Diacyl-sn-glycerol (dihexadec-9-enoyl, n-C16:1) [cytosol]. 1,2 diacylglycerol transport via flipping (periplasm to cytoplasm, n-C16:1), no gene assigned.
- 1,2-Diacyl-sn-glycerol (dioctadec-11-enoyl, n-C18:1) [periplasm] → 1,2-Diacyl-sn-glycerol (dioctadec-11-enoyl, n-C18:1) [cytosol]. 1,2 diacylglycerol transport via flipping (periplasm to cytoplasm, n-C18:1), no gene assigned.
- Fused thiol:disulfide interchange protein (reduced) [cytosol] + Periplasmic disulfide isomerase/thiol-disulphide oxidase (oxidized) [periplasm] → Fused thiol:disulfide interchange protein (oxidized) [cytosol] + Periplasmic disulfide isomerase/thiol-disulphide oxidase (reduced) [periplasm]. Thiol:disulfide reductase (DsbG), encoded by dsbG and dsbD.
- 2,3-diaminopropionate [periplasm] + H+ [periplasm] → 2,3-diaminopropionate [cytosol] + H+ [cytosol]. 2,3-diaminopropionate transport in via proton symport, no gene assigned.
- 5-Dehydro-D-gluconate [periplasm] + H+ [periplasm] ⇌ 5-Dehydro-D-gluconate [cytosol] + H+ [cytosol]. 5-Dehydro-D-gluconate transport via proton symport, reversible (periplasm), encoded by idnT.
- D-Galactonate [periplasm] + H+ [periplasm] → D-Galactonate [cytosol] + H+ [cytosol]. D-galactonate transport via proton symport (periplasm), encoded by dgoT.
- H+ [periplasm] + D-Serine [periplasm] → H+ [cytosol] + D-Serine [cytosol]. D-serine transport in via proton symport (periplasm), encoded by cycA.
- Sodium [periplasm] + Propionate (n-C3:0) [periplasm] → Sodium [cytosol] + Propionate (n-C3:0) [cytosol]. Na+/Propionate symporter (periplasm), encoded by putP.
- 2 H+ [periplasm] + Orotate [periplasm] → 2 H+ [cytosol] + Orotate [cytosol]. Orotate transport via proton symport (2 H) (periplasm), encoded by dctA.
- 2 H+ [periplasm] + D-Malate [periplasm] → 2 H+ [cytosol] + D-Malate [cytosol]. D-Malate transport via proton symport (2 H) (periplasm), encoded by dctA.
- Fructoselysine [periplasm] + H+ [periplasm] → Fructoselysine [cytosol] + H+ [cytosol]. Fructoselysine transport via proton symport (periplasm), encoded by frlA.
- H+ [periplasm] + Psicoselysine [periplasm] → H+ [cytosol] + Psicoselysine [cytosol]. Psicoselysine transport via proton symport (periplasm), encoded by frlA.
- Beta-Alanine [periplasm] + H+ [periplasm] → Beta-Alanine [cytosol] + H+ [cytosol]. Beta-alanine transport in via proton symport (periplasm), encoded by cycA.
- D-Alanine [periplasm] + H+ [periplasm] → D-Alanine [cytosol] + H+ [cytosol]. D-alanine transport in via proton symport (periplasm), encoded by cycA.
- L-Galactonate [periplasm] + H+ [periplasm] → L-Galactonate [cytosol] + H+ [cytosol]. L-galactonate transport via proton symport (periplasm), encoded by lgoT.
- H+ [periplasm] + Thymine [cytosol] → H+ [cytosol] + Thymine [periplasm]. Thymine transport out via proton antiport (periplasm), no gene assigned.
- Ethanolamine [periplasm] + H+ [periplasm] → Ethanolamine [cytosol] + H+ [cytosol]. Ethanolamine transport in via proton symport, no gene assigned.
- L-alanine-L-glutamate [periplasm] + H+ [periplasm] → L-alanine-L-glutamate [cytosol] + H+ [cytosol]. L-alanyl-L-glutamate transport in via proton symport (periplasm), encoded by dtpA or dtpB or dtpC or dtpD.
- Methanol [periplasm] ⇌ Methanol [cytosol]. Methanol reversible transport via diffusion (periplasm), spontaneous (no gene).
- Ethanol [periplasm] ⇌ Ethanol [cytosol]. Ethanol reversible transport via diffusion (periplasm), spontaneous (no gene).
- 5-Methylthio-D-ribose [cytosol] + H+ [cytosol] → 5-Methylthio-D-ribose [periplasm] + H+ [periplasm]. 5-Methylthio-D-ribose transport via proton symport (periplasm), no gene assigned.
- L-alanine-D-glutamate [periplasm] + H+ [periplasm] → L-alanine-D-glutamate [cytosol] + H+ [cytosol]. L-alanyl-D-glutamate transport in via proton symport (periplasm), encoded by dtpD or dtpA or dtpB or dtpC.
- 3-Hydroxypropanoate [cytosol] + H+ [cytosol] → 3-Hydroxypropanoate [periplasm] + H+ [periplasm]. 3-hydroxypropionate transport via proton symport (periplasm), no gene assigned.
- Biotin [periplasm] + H+ [periplasm] → Biotin [cytosol] + H+ [cytosol]. Biotin transport via proton symport (periplasm), no gene assigned.
- D-Xylonate [periplasm] ⇌ D-Xylonate [cytosol]. D-xylonate reversible tranposrt (periplasm), no gene assigned.
- 2 Deoxy D glucose [periplasm] + Phosphoenolpyruvate [cytosol] → 2 Deoxy D glucose 6 phosphate [cytosol] + Pyruvate [cytosol]. 2-Deoxy-D-glucose transport via PEP:Pyr PTS (periplasm), encoded by ptsH and manX and manZ and ptsI and manY.
- Arbutin [periplasm] + Phosphoenolpyruvate [cytosol] → Arbutin 6-phosphate [cytosol] + Pyruvate [cytosol]. Arbutin transport via PEP:Pyr PTS (periplasm), encoded by (bglF and ptsI and ptsH) or (ascF and ptsI and ptsH).
- Dimethyl sulfoxide [periplasm] ⇌ Dimethyl sulfoxide [cytosol]. Dimethyl sulfoxide transport via diffusion (periplasm), spontaneous (no gene).
- Pyridoxal [periplasm] → Pyridoxal [cytosol]. Pyridoxal import, no gene assigned.
- 2,3-Dioxo-L-gulonate [periplasm] + Sodium [periplasm] → 2,3-Dioxo-L-gulonate [cytosol] + Sodium [cytosol]. Na+/ 2,3-Dioxo-L-gulonate symport (periplasm), encoded by yiaM and yiaO and yiaN.
- Pyridoxine [periplasm] → Pyridoxine [cytosol]. Pyridoxine import, no gene assigned.
- Pyridoxamine [periplasm] → Pyridoxamine [cytosol]. Pyridoxamine import, no gene assigned.
- 3 H+ [periplasm] + D-tartrate [periplasm] → 3 H+ [cytosol] + D-tartrate [cytosol]. D-tartrate transport via proton symport (3 H) (periplasm), encoded by dcuB.
- N,N'-diacetylchitobiose [periplasm] + Phosphoenolpyruvate [cytosol] → Diacetylchitobiose-6-phosphate [cytosol] + Pyruvate [cytosol]. Chitobiose transport via PEP:Pyr PTS (periplasm), encoded by chbB and chbC and chbA and ptsH and ptsI.
- Fluoride [cytosol] → Fluoride [periplasm]. F- efflux transport, encoded by flc.
- 2,3-Dihydroxypropane-1-sulfonate [cytosol] → 2,3-Dihydroxypropane-1-sulfonate [periplasm]. 2,3-dihydroxypropane 1-sulfonate transporter, encoded by yihP.
- Sulphoquinovose [periplasm] → Sulphoquinovose [cytosol]. Sulfoquinovose transporter, encoded by yihO.
- Quinate [periplasm] ⇌ Quinate [cytosol]. Quinate transport (periplasm), no gene assigned.
- ATP [cytosol] + Glycerol 2-phosphate [periplasm] + H2O [cytosol] → ADP [cytosol] + Glycerol 2-phosphate [cytosol] + H+ [cytosol] + Phosphate [cytosol]. Sn-Glycerol 2-phosphate transport via ABC system (periplasm), encoded by ugpC and ugpB and ugpE and ugpA.
- Cholate c [cytosol] + H+ [periplasm] → Cholate c [periplasm] + H+ [cytosol]. Cholate transport via proton antiport, encoded by mdtM.
- 4-aminobenzoyl-glutamate [periplasm] + H+ [periplasm] ⇌ 4-aminobenzoyl-glutamate [cytosol] + H+ [cytosol]. P-aminobenzoyl glutamate:H+ symporter, encoded by abgT.
- L Cystine [cytosol] → L Cystine [periplasm]. Cystine efflux transport, encoded by yijE.
- FAD [cytosol] → FAD [periplasm]. FAD transporter, periplasm, encoded by yeeO.
- Poly-?-1,6-N-acetyl-D-glucosamine [cytosol] → Poly-?-1,6-N-acetyl-D-glucosamine [periplasm]. Transport of poly-?-1,6-N-acetyl-D-glucosamine (poly-?-1,6-N-acetyl-D-glucosamine synthase), encoded by pgaD and pgaC.
- 4-Hydroxybenzoate [cytosol] + H+ [periplasm] → 4-Hydroxybenzoate [periplasm] + H+ [cytosol]. 4-hydroxybenzoate transport out via antiporter, encoded by aaeB and aaeA.
- Pseudouridine [periplasm] → Pseudouridine [cytosol]. Pseudouridine transport via permease, encoded by psuT.
- Methane [cytosol] → Methane [periplasm]. Methane Transport(periplasm), no gene assigned.
- H+ [periplasm] + 1-O-methyl-Beta-D-glucuronate [periplasm] → H+ [cytosol] + 1-O-methyl-Beta-D-glucuronate [cytosol]. 1-O-methyl-Beta-D-glucuronate transport via proton symport (periplasm), encoded by uidB.
- FMN [cytosol] → FMN [periplasm]. FMN transporter, periplasm, encoded by yeeO.
- Cu+ [cytosol] → Cu+ [periplasm]. Copper transport out via permease (no H+), encoded by mscL or mscK or ynaI or ybdG or mscM or mscS or ybiO.
- H+ [periplasm] + Urate [periplasm] → H+ [cytosol] + Urate [cytosol]. Uric acid transporter, encoded by uacT.
- ATP [cytosol] + H2O [cytosol] + Methylphosphonic acid [periplasm] → ADP [cytosol] + H+ [cytosol] + Methylphosphonic acid [cytosol] + Phosphate [cytosol]. Methylpshophonic acid abc transporter, encoded by phnE and phnD and phnC.
- ATP [cytosol] + H2O [cytosol] + L-Threonine [periplasm] → ADP [cytosol] + H+ [cytosol] + Phosphate [cytosol] + L-Threonine [cytosol]. L-threonine transport via ABC system (periplasm), encoded by livM and livG and livJ and livH and livF.
- H+ [periplasm] + L-Threonine [cytosol] → H+ [cytosol] + L-Threonine [periplasm]. L-threonine efflux transport via proton antiport (periplasm), encoded by rhtA or rhtC.
- Sodium [periplasm] + L-Threonine [periplasm] → Sodium [cytosol] + L-Threonine [cytosol]. L-threonine  via sodium symport (periplasm), encoded by sstT.
- H+ [periplasm] + L-Threonine [periplasm] → H+ [cytosol] + L-Threonine [cytosol]. L-threonine reversible transport via proton symport (periplasm), encoded by tdcC.
- H+ [periplasm] + L-Tryptophan [periplasm] ⇌ H+ [cytosol] + L-Tryptophan [cytosol]. L-tryptophan reversible transport via proton symport (periplasm), encoded by mtr or tnaB or aroP.
- L-Tryptophan [cytosol] → L-Tryptophan [periplasm]. L-tryptophan transport out (periplasm), encoded by yddG.
- H+ [periplasm] + L-Tyrosine [periplasm] ⇌ H+ [cytosol] + L-Tyrosine [cytosol]. L-tyrosine reversible transport via proton symport (periplasm), encoded by tyrP or aroP.
- L-Tyrosine [cytosol] → L-Tyrosine [periplasm]. L-tyrosine transport out (periplasm), encoded by yddG.
- ATP [cytosol] + H2O [cytosol] + L-Valine [periplasm] → ADP [cytosol] + H+ [cytosol] + Phosphate [cytosol] + L-Valine [cytosol]. L-valine transport via ABC system (periplasm), encoded by livH and livM and livJ and livG and livF.
- H+ [periplasm] + L-Valine [cytosol] → H+ [cytosol] + L-Valine [periplasm]. L-valine transport out via proton antiport (periplasm), encoded by (ygaH and ygaZ) or yjeH.
- H+ [periplasm] + L-Valine [periplasm] → H+ [cytosol] + L-Valine [cytosol]. L-valine reversible transport via proton symport (periplasm), encoded by brnQ.
- L-Arabinose [periplasm] + H+ [periplasm] ⇌ L-Arabinose [cytosol] + H+ [cytosol]. L-arabinose transport via proton symport (periplasm), encoded by araE.
- L-Arabinose [cytosol] + H+ [periplasm] → L-Arabinose [periplasm] + H+ [cytosol]. L-arabinose transport via proton antiport (periplasm), encoded by ydeA.
- L-Arabinose [periplasm] + ATP [cytosol] + H2O [cytosol] → ADP [cytosol] + L-Arabinose [cytosol] + H+ [cytosol] + Phosphate [cytosol]. L-arabinose transport via ABC system (periplasm) (EC 3.6.3.17), encoded by araH and araF and araG.
- L-Alanine [periplasm] + ATP [cytosol] + H2O [cytosol] → ADP [cytosol] + L-Alanine [cytosol] + H+ [cytosol] + Phosphate [cytosol]. L-alanine transport via ABC system (periplasm), encoded by livF and livM and livG and livJ and livH.
- L-Alanine [cytosol] → L-Alanine [periplasm]. L-alanine export via facilited diffusion, encoded by alaE.
- L-Alanine [periplasm] + Sodium [periplasm] → L-Alanine [cytosol] + Sodium [cytosol]. L-alanine transport in via sodium symport (periplasm), encoded by yaaJ.
- L-Alanine [periplasm] + H+ [periplasm] → L-Alanine [cytosol] + H+ [cytosol]. L-alanine transport in via proton symport (periplasm), encoded by cycA or dtpC.
- ATP [cytosol] + Choline [periplasm] + H2O [cytosol] → ADP [cytosol] + Choline [cytosol] + H+ [cytosol] + Phosphate [cytosol]. Choline transport via ABC system (periplasm), encoded by yehX and yehW and osmF and yehY.
- Choline [cytosol] + H+ [periplasm] → Choline [periplasm] + H+ [cytosol]. Choline transport via proton antiport (periplasm), encoded by emrE.
- Choline [periplasm] + H+ [periplasm] → Choline [cytosol] + H+ [cytosol]. Choline transport via proton symport (periplasm), encoded by betT or yeaV.
- ATP [cytosol] + L-Cysteine [periplasm] + H2O [cytosol] → ADP [cytosol] + L-Cysteine [cytosol] + H+ [cytosol] + Phosphate [cytosol]. L-cysteine uptake via ABC system (periplasm) (EC 3.6.3.21), encoded by yecS and fliY and yecC.
- ATP [cytosol] + L-Cysteine [cytosol] + H2O [cytosol] → ADP [cytosol] + L-Cysteine [periplasm] + H+ [cytosol] + Phosphate [cytosol]. L-cysteine export via ABC system (cytoplasm to periplasm) (EC 3.6.3.21), encoded by cydD and cydC.
- L-Cysteine [cytosol] → L-Cysteine [periplasm]. L-cysteine export via facilitated transport, encoded by eamB or eamA.
- 1,5-Diaminopentane [cytosol] + H+ [periplasm] + L-Lysine [periplasm] → 1,5-Diaminopentane [periplasm] + H+ [cytosol] + L-Lysine [cytosol]. Lysine/Cadaverine antiporter (periplasm), encoded by cadB.
- H+ [periplasm] + L-Lysine [cytosol] → H+ [cytosol] + L-Lysine [periplasm]. L-lysine transport out via proton antiport (cytoplasm to periplasm), encoded by argO or ybjE.
- ATP [cytosol] + H2O [cytosol] + L-Lysine [periplasm] → ADP [cytosol] + H+ [cytosol] + L-Lysine [cytosol] + Phosphate [cytosol]. L-lysine transport via ABC system (periplasm) (EC 3.6.3.21), encoded by hisQ and hisP and argT and hisM.
- H+ [periplasm] + L-Lysine [periplasm] → H+ [cytosol] + L-Lysine [cytosol]. L-lysine transport in via proton symport (periplasm), encoded by lysP.
- Formate [cytosol] → Formate [periplasm]. Formate transport via diffusion (cytoplasm to periplasm), encoded by focA or focB.
- Formate [periplasm] + H+ [periplasm] → Formate [cytosol] + H+ [cytosol]. Formate transport via proton symport (uptake only, periplasm), encoded by focA or focB.
- D-Carnitine [cytosol] + L-Carnitine [periplasm] → D-Carnitine [periplasm] + L-Carnitine [cytosol]. L-carnitine/D-carnitine antiporter (periplasm), encoded by caiT.
- D-Carnitine [periplasm] + H+ [periplasm] ⇌ D-Carnitine [cytosol] + H+ [cytosol]. D-carnitine outward transport (H+ antiport), encoded by proP.
- ATP [cytosol] + D-Carnitine [periplasm] + H2O [cytosol] → ADP [cytosol] + D-Carnitine [cytosol] + H+ [cytosol] + Phosphate [cytosol]. D-carnitine transport via ABC system (periplasm), encoded by proX and proV and proW.
- ATP [cytosol] + H2O [cytosol] + L-Leucine [periplasm] → ADP [cytosol] + H+ [cytosol] + L-Leucine [cytosol] + Phosphate [cytosol]. L-leucine transport via ABC system (periplasm), encoded by (livG and livJ and livH and livF and livM) or (livK and livM and livG and livH and livF).
- H+ [periplasm] + L-Leucine [cytosol] → H+ [cytosol] + L-Leucine [periplasm]. L-leucine transport out via proton antiport (periplasm), encoded by leuE or yjeH.
- H+ [periplasm] + L-Leucine [periplasm] → H+ [cytosol] + L-Leucine [cytosol]. L-leucine reversible transport via proton symport (periplasm), encoded by brnQ.
- H+ [periplasm] + Melibiose [periplasm] → H+ [cytosol] + Melibiose [cytosol]. Melibiose transport in via symport (periplasm), encoded by melB or lacY.
- H+ [periplasm] + Melibiose [cytosol] → H+ [cytosol] + Melibiose [periplasm]. Melibiose transport in via antiport (periplasm), encoded by ydeA.
- ATP [cytosol] + H2O [cytosol] + L-Methionine [periplasm] → ADP [cytosol] + H+ [cytosol] + L-Methionine [cytosol] + Phosphate [cytosol]. L-methionine transport via ABC system (periplasm), encoded by metI and metQ and metN.
- H+ [periplasm] + L-Methionine [cytosol] → H+ [cytosol] + L-Methionine [periplasm]. L-methionine tranport out via proton antiport (periplasm), encoded by leuE or yjeH.
- Sodium [periplasm] + L-Serine [periplasm] → Sodium [cytosol] + L-Serine [cytosol]. L-serine via sodium symport (periplasm), encoded by sstT.
- L-Serine [cytosol] → L-Serine [periplasm]. L-serine export via facilitated transport, encoded by eamA.
- H+ [periplasm] + L-Serine [periplasm] → H+ [cytosol] + L-Serine [cytosol]. L-serine reversible transport via proton symport (periplasm), encoded by sdaC or tdcC.
- ATP [cytosol] + H2O [cytosol] + L-Isoleucine [periplasm] → ADP [cytosol] + H+ [cytosol] + L-Isoleucine [cytosol] + Phosphate [cytosol]. L-isoleucine transport via ABC system (periplasm), encoded by livM and livG and livJ and livH and livF.
- H+ [periplasm] + L-Isoleucine [cytosol] → H+ [cytosol] + L-Isoleucine [periplasm]. L-isoleucine transport out via proton antiport (periplasm), encoded by yjeH.
- H+ [periplasm] + L-Isoleucine [periplasm] → H+ [cytosol] + L-Isoleucine [cytosol]. L-isoleucine reversible transport via proton symport (periplasm), encoded by brnQ.
- H+ [cytosol] + Indole [cytosol] → H+ [periplasm] + Indole [periplasm]. Indole transport via proton symport, irreversible (periplasm), encoded by acrF and acrE and tolC.
- H+ [periplasm] + Indole [periplasm] → H+ [cytosol] + Indole [cytosol]. Indole transport via proton symport, reversible (periplasm), encoded by mtr.
- H+ [periplasm] + Inosine [periplasm] → H+ [cytosol] + Inosine [cytosol]. Inosine transport in via proton symport (periplasm), encoded by nupG or xapB or nupC.
- H+ [periplasm] + Inosine [cytosol] → H+ [cytosol] + Inosine [periplasm]. Inosine transport out via proton antiport (perisplasm), encoded by nepI.
- ATP [cytosol] + Glycine betaine [periplasm] + H2O [cytosol] → ADP [cytosol] + Glycine betaine [cytosol] + H+ [cytosol] + Phosphate [cytosol]. Glycine betaine transport via ABC system (periplasm), encoded by (osmF and yehX and yehY and yehW) or (proV and proX and proW).
- Glycine betaine [cytosol] + H+ [periplasm] → Glycine betaine [periplasm] + H+ [cytosol]. Glycine betaine transport via proton antiport (periplasm), encoded by emrE.
- Glycine betaine [periplasm] + H+ [periplasm] → Glycine betaine [cytosol] + H+ [cytosol]. Glycine betaine transport via proton symport (periplasm), encoded by yeaV or proP.
- H+ [periplasm] + Lactose [cytosol] → H+ [cytosol] + Lactose [periplasm]. Lactose transport via proton aniport (periplasm), encoded by ydeA or setB or setA.
- H+ [periplasm] + Lactose [periplasm] → H+ [cytosol] + Lactose [cytosol]. Lactose transport via proton symport (periplasm), encoded by lacY.
- ATP [cytosol] + H2O [cytosol] + Spermidine [periplasm] → ADP [cytosol] + H+ [cytosol] + Phosphate [cytosol] + Spermidine [cytosol]. Spermidine transport via ABC system (periplasm) (EC 3.6.3.31), encoded by (potD and potB and potC and potA) or (ydcV and ydcU and ydcT and ydcS).
- H+ [periplasm] + Spermidine [cytosol] → H+ [cytosol] + Spermidine [periplasm]. Spermidine transport out via proton antiport (periplasm), encoded by mdtJ and mdtI.
- H+ [periplasm] + Manganese [periplasm] → H+ [cytosol] + Manganese [cytosol]. Manganese (Mn+2) transport in via proton symport (periplasm), encoded by mntH.
- Manganese [cytosol] → Manganese [periplasm]. Manganese transport in via permease (no H+), encoded by mntP.
- H+ [periplasm] + Uracil [periplasm] → H+ [cytosol] + Uracil [cytosol]. Uracil transport in via proton symport (periplasm), encoded by uraA or rutG.
- Uracil [cytosol] → Uracil [periplasm]. Uracil export via facillitated diffusion (periplasm), no gene assigned.
- ATP [cytosol] + Reduced glutathione [periplasm] + H2O [cytosol] → ADP [cytosol] + Reduced glutathione [cytosol] + H+ [cytosol] + Phosphate [cytosol]. Reduced glutathione via ABC system (periplasm), encoded by gsiC and gsiB and gsiA and gsiD.
- ATP [cytosol] + Reduced glutathione [cytosol] + H2O [cytosol] → ADP [cytosol] + Reduced glutathione [periplasm] + H+ [cytosol] + Phosphate [cytosol]. Glutathione export via ABC system (cytoplasm to periplasm), encoded by cydC and cydD.
- Guanosine [periplasm] + H+ [periplasm] → Guanosine [cytosol] + H+ [cytosol]. Guanosine transport in via proton symport (periplasm), encoded by nupG.
- Guanosine [cytosol] + H+ [periplasm] → Guanosine [periplasm] + H+ [cytosol]. Guanosine transport out via proton antiport (periplasm), encoded by nepI.
- H+ [periplasm] + L-Phenylalanine [periplasm] ⇌ H+ [cytosol] + L-Phenylalanine [cytosol]. L-phenylalanine reversible transport via proton symport (periplasm), encoded by pheP or aroP.
- L-Phenylalanine [cytosol] → L-Phenylalanine [periplasm]. L-phenylalanine transport out (periplasm), encoded by yddG.
- Glycine [periplasm] + Sodium [periplasm] → Glycine [cytosol] + Sodium [cytosol]. Glycine transport in via sodium symport (periplasm), encoded by yaaJ.
- Glycine [cytosol] ⇌ Glycine [periplasm]. Glycine transport via facillitated diffusion, encoded by glpF.
- Glycine [periplasm] + H+ [periplasm] → Glycine [cytosol] + H+ [cytosol]. Glycine transport in via proton symport (periplasm), encoded by yeaV or cycA.
- (2R,4S)-2-methyl-2,3,3,4-tetrahydroxytetrahydrofuran [cytosol] → (2R,4S)-2-methyl-2,3,3,4-tetrahydroxytetrahydrofuran [periplasm]. Quorum signal AI-2 exporter, encoded by tqsA.
- ATP [cytosol] + H2O [cytosol] + (2R,4S)-2-methyl-2,3,3,4-tetrahydroxytetrahydrofuran [periplasm] → ADP [cytosol] + H+ [cytosol] + (2R,4S)-2-methyl-2,3,3,4-tetrahydroxytetrahydrofuran [cytosol] + Phosphate [cytosol]. Autoinducer-2 ABC transporter, encoded by lsrB and lsrA and lsrD and lsrC.